One subsystem of Gut microbiome atlas model msp_0202, a genome-scale metabolic model of [Acinetobacter] sp. N54.MGS-139 / Proteobacteria bacterium CAG:139 (metagenomic species pangenome msp_0202): 21 reactions.
The model file names no subsystems; reactions are grouped by the subsystem or pathway that their identifiers have in BiGG, VMH, KEGG or MetaCyc, so a group may be only a fragment of its pathway.

1. 5-Aminolevulinate hydro-lyase(adding 5-aminolevulinate and, EC 4.2.1.24
   2 5-Aminolevulinate -> 2 H2O + H+ + Porphobilinogen  (cytosol)

2. Porphobilinogen ammonia-lyase (polymerizing), EC 2.5.1.61, 4.3.1.8
   H2O + 4 Porphobilinogen -> 4 NH3 + Hydroxymethylbilane  (cytosol)

3. Hydroxymethylbilane hydro-lyase(cyclizing), EC 4.2.1.75
   Hydroxymethylbilane <-> H2O + UroporphyrinogenIII  (cytosol)

4. S-Adenosyl-L-methionine:uroporphyrin-III C-methyltransferase, EC 2.1.1.107
   2 S-Adenosyl-L-methionine + UroporphyrinogenIII <-> 2 S-Adenosyl-homocysteine + 2 H+ + Precorrin 2  (cytosol)

5. S-Adenosyl-L-methionine:precorrin-4 C20-methyltransferase, EC 2.1.1.130
   S-Adenosyl-L-methionine + H+ + Precorrin 2 <-> S-Adenosyl-homocysteine + Precorrin 3A  (cytosol)

6. S-Adenosyl-L-methionine:precorrin-3B C17-methyltransferase, EC 2.1.1.131
   S-Adenosyl-L-methionine + Precorrin 3B <-> S-Adenosyl-homocysteine + 2 H+ + Precorrin 4  (cytosol)

7. S-adenosyl-L-methionine:precorrin-4 C11 methyltransferase, EC 2.1.1.133
   S-Adenosyl-L-methionine + Precorrin 4 <-> S-Adenosyl-homocysteine + H+ + Precorrin 5  (cytosol)

8. precorrin-3B C17-methyltransferase, EC 2.1.1.131
   S-Adenosyl-L-methionine + Cobalt-precorrin 3 <-> S-Adenosyl-homocysteine + H+ + Cobalt-precorrin 4  (cytosol)

9. cobalt-precorrin-4 methyltransferase, EC 2.1.1.133
   S-Adenosyl-L-methionine + Cobalt-precorrin 4 <-> S-Adenosyl-homocysteine + Cobalt-precorrin 5  (cytosol)

10. S-adenosyl-L-methionine:cobalt-factor-II C20-methyltransferase, EC 2.1.1.151
   S-Adenosyl-L-methionine + Cobalt-precorrin 2 <-> S-Adenosyl-homocysteine + Cobalt-factor III  (cytosol)

11. Uroporphyrinogen-III carboxy-lyase, EC 4.1.1.37
   4 H+ + UroporphyrinogenIII <-> 4 CO2 + CoproporphyrinogenIII  (cytosol)

12. coproporphyrinogen-III:S-adenosyl-L-methionine, EC 1.3.99.22
   2 S-Adenosyl-L-methionine + CoproporphyrinogenIII <-> 2 CO2 + 2 L-Methionine + ProtoporphyrinogenIX + 2 5'-Deoxyadenosine  (cytosol)

13. Protoporphyrin ferro-lyase, EC 4.99.1.1
   Protoporphyrin + Fe2+ -> Heme + 2 H+  (cytosol)

14. (S)-4-Amino-5-oxopentanoate 4,5-aminomutase, EC 5.4.3.8
   5-Aminolevulinate <-> L-Glutamate1-semialdehyde  (cytosol)

15. L-glutamate-semialdehyde: NADP+, EC 1.2.1.70
   NADPH + H+ + L-Glutamyl-tRNA-Glu <-> NADP + L-Glutamate1-semialdehyde + tRNA-Glu  (cytosol)

16. L-Glutamate:tRNA(Glu) ligase (AMP-forming), EC 6.1.1.17, 6.1.1.24
   ATP + L-Glutamate + H+ + tRNA-Glu -> PPi + AMP + L-Glutamyl-tRNA-Glu  (cytosol)

17. Uroporphyrinogen I carboxy-lyase, EC 4.1.1.37
   4 H+ + UroporphyrinogenI <-> 4 CO2 + CoproporphyrinogenI  (cytosol)

18. Adenosylcobalamin 5'-phosphate synthase, EC 2.7.8.26
   alpha-Ribazole + Adenosylcobinamide-GDP <-> GMP + Calomide  (cytosol)

19. adenosylcobyric acid synthase (glutamine-hydrolysing), EC 6.3.5.10
   4 H2O + 4 ATP + 4 L-Glutamine + Adenosyl cobyrinate diamide <-> 4 ADP + 4 Phosphate + 4 L-Glutamate + 4 H+ + Adenosylcobyric acid  (cytosol)

20. rxn07586, EC 3.7.1.12
   H+ + Acetaldehyde + Cobalt-precorrin 5B -> H2O + Cobalt-precorrin 5  (cytosol)

21. cobaltochelatase, EC 6.6.1.2
   H2O + ATP + Co2+ + Hydrogenobyrinate diamide <-> ADP + Phosphate + 2 H+ + Cob(II)yrinate diamide  (cytosol)

Subsystem: Porphyrin and chlorophyll metabolism